Path2Models BMID000000141144: Tyrosine metabolism
Organism: Pseudomonas fluorescens (strain Pf0-1)
29 reactions and 29 genes.
The model assigns no subsystems; reactions are grouped by the KEGG pathway of their KEGG reaction, so a group may be only a fragment of its pathway. Arrows are two-way because the pipeline did not curate directions.

1. Succinate-semialdehyde:NADP+ oxidoreductase (MNXR4910_i), EC 1.2.1.16, 1.2.1.79
   2 H(+) + succinate(2-) + NADPH ⇌ 4-oxobutanoate + H2O + NADP(+)  (intracellular)
   Genes: Pfl01_2805 or MetaCyc_GJBD_193_MONOMER or MetaCyc_GJBD_2851_MONOMER

2. Succinate-semialdehyde:NAD+ oxidoreductase (MNXR4909_i), EC 1.2.1.16, 1.2.1.24
   2 H(+) + NADH(2-) + succinate(2-) ⇌ 4-oxobutanoate + H2O + NAD(+)  (intracellular)
   Genes: Pfl01_2805

3. 3,4-dihydroxyphenylethyleneglycol:NAD+ oxidoreductase (MNXR111_i), EC 1.1.1.1
   3,4-dihydroxyphenylethyleneglycol + NAD(+) ⇌ H(+) + NADH(2-) + 3,4-dihydroxymandelaldehyde  (intracellular)
   Genes: Pfl01_1125 or Pfl01_1311

4. 4-[(1R)-2-Amino-1-hydroxyethyl]-1,2-benzenediol:oxygen oxidoreductase(deaminating)(flavin-containing) (MNXR54918_i), EC 1.4.3.4
   H(+) + H2O + dioxygen + noradrenaline ⇌ H(+) + NH4(+) + 3,4-dihydroxymandelaldehyde + hydrogen peroxide  (intracellular)
   Genes: Pfl01_2738 or Pfl01_2742 or Pfl01_5286

5. 4-[(1R)-1-Hydroxy-2-(methylamino)ethyl]-1,2-benzenediol:oxygen oxidoreductase(deaminating)(flavin-containing) (MNXR54917_i), EC 1.4.3.4
   H2O + R-adrenaline + dioxygen ⇌ 3,4-dihydroxymandelaldehyde + hydrogen peroxide + methylammonium  (intracellular)
   Genes: Pfl01_2738 or Pfl01_2742 or Pfl01_5286

6. 3,4-Dihydroxymandelaldehyde:NAD+ oxidoreductase (MNXR117_i), EC 1.2.1.3, 1.2.1.5
   H(+) + H(+) + NADH(2-) + 3,4-dihydroxymandelate ⇌ 3,4-dihydroxymandelaldehyde + H2O + NAD(+)  (intracellular)
   Genes: MetaCyc_GJBD_5012_MONOMER or MetaCyc_GJBD_5068_MONOMER

7. 3,4-Dihydroxyphenylacetaldehyde:NAD+ oxidoreductase (MNXR115_i), EC 1.2.1.29, 1.2.1.3, 1.2.1.5
   2 H(+) + NADH(2-) + (3,4-dihydroxyphenyl)acetate ⇌ 3,4-dihydroxyphenylacetaldehyde + H2O + NAD(+)  (intracellular)
   Genes: MetaCyc_GJBD_5012_MONOMER or MetaCyc_GJBD_5068_MONOMER

8. 4-(2-Aminoethyl)-1,2-benzenediol:oxygen oxidoreductase(deaminating)(flavin-containing) (MNXR222_i), EC 1.4.3.21, 1.4.3.4, 1.4.3.6, 1.4.9.2
   H2O + dopamine + dioxygen ⇌ 3,4-dihydroxyphenylacetaldehyde + NH4(+) + hydrogen peroxide  (intracellular)
   Genes: Pfl01_2738 or Pfl01_2742 or Pfl01_5286

9. L-Normetanephrine:oxygen oxidoreductase (deaminating) (copper-containing) (MNXR55694_i), EC 1.4.3.4
   H2O + dioxygen + L-Normetanephrine ⇌ NH4(+) + 3-methoxy-4-hydroxyphenylglycolaldehyde + hydrogen peroxide  (intracellular)
   Genes: Pfl01_2738 or Pfl01_2742 or Pfl01_5286

10. L-Metanephrine:oxygen oxidoreductase (deaminating) (flavin-containing) (MNXR56292_i), EC 1.4.3.4
   H(+) + H2O + dioxygen + Metanephrine ⇌ H(+) + 3-methoxy-4-hydroxyphenylglycolaldehyde + hydrogen peroxide + methylammonium  (intracellular)
   Genes: Pfl01_2738 or Pfl01_2742 or Pfl01_5286

11. 3-Methoxy-4-hydroxyphenylglycolaldehyde:NAD+ oxidoreductase (MNXR177_i), EC 1.2.1.3, 1.2.1.5
   2 H(+) + NADH(2-) + vanillylmandelate ⇌ 3-methoxy-4-hydroxyphenylglycolaldehyde + H2O + NAD(+)  (intracellular)
   Genes: MetaCyc_GJBD_5012_MONOMER or MetaCyc_GJBD_5068_MONOMER

12. 3-Methoxytyramine:oxygen oxidoreductase (deaminating) (copper-containing) (MNXR179_i), EC 1.4.3.4
   H2O + 3-methoxytyramine + dioxygen ⇌ NH4(+) + hydrogen peroxide + (4-hydroxy-3-methoxyphenyl)acetaldehyde  (intracellular)
   Genes: Pfl01_2738 or Pfl01_2742 or Pfl01_5286

13. Tyramine:oxygen oxidoreductase(deaminating)(flavin-containing) (MNXR5174_i), EC 1.4.3.21, 1.4.3.22, 1.4.3.4, 1.4.3.6, 1.4.9.2
   H2O + dioxygen + tyramine ⇌ NH4(+) + hydrogen peroxide + (4-hydroxyphenyl)acetaldehyde  (intracellular)
   Genes: Pfl01_2738 or Pfl01_2742 or Pfl01_5286

14. L-Tyrosine:oxygen oxidoreductase (deaminating) (MNXR14134_i), EC 1.4.3.2
   H(+) + H2O + dioxygen + L-tyrosine zwitterion ⇌ H(+) + NH4(+) + 3-(4-hydroxyphenyl)pyruvate + hydrogen peroxide  (intracellular)
   Genes: Pfl01_0872 or Pfl01_1497 or Pfl01_1874 or Pfl01_4075

15. 4-Hydroxyphenylpyruvate:oxygen oxidoreductase (hydroxylating,decarboxylating) (MNXR120_i), EC 1.13.11.27
   CO(2) + homogentisate ⇌ 3-(4-hydroxyphenyl)pyruvate + dioxygen  (intracellular)
   Genes: Pfl01_2917 or Pfl01_4905 or MetaCyc_GJBD_2963_MONOMER or MetaCyc_GJBD_4984_MONOMER

16. L-tyrosine:2-oxoglutarate aminotransferase (MNXR32524_i), EC 2.6.1.1, 2.6.1.5, 2.6.1.57, 2.6.1.9
   2-oxoglutarate + L-tyrosine zwitterion ⇌ 3-(4-hydroxyphenyl)pyruvate + L-glutamate  (intracellular)
   Genes: Pfl01_0872 or Pfl01_4075 or Pfl01_1497 or Pfl01_1874

17. L-tyrosine:pyruvate aminotransferase (MNXR18726_i), EC 2.6.1.58
   pyruvate + L-tyrosine zwitterion ⇌ 3-(4-hydroxyphenyl)pyruvate + L-alanine zwitterion  (intracellular)
   Genes: Pfl01_0872 or Pfl01_1497 or Pfl01_1874 or Pfl01_4075

18. Homogentisate:oxygen 1,2-oxidoreductase (decyclizing) (MNXR2959_i), EC 1.13.11.5
   H(+) + 4-maleylacetoacetate ⇌ homogentisate + dioxygen  (intracellular)
   Genes: Pfl01_0910 or MetaCyc_GJBD_928_MONOMER

19. 5,6-dihydroxyindole:oxygen oxidoreductase (MNXR59729_i), EC 1.14.18.1
   2 H2O + 2 indole-5,6-quinone ⇌ 2 5,6-dihydroxyindole + dioxygen  (intracellular)
   Genes: Pfl01_3461

20. R03674 (MNXR59511_i), EC 1.14.18.1
   H(+) + L-Dopachrome ⇌ CO(2) + 5,6-dihydroxyindole  (intracellular)

21. L-Tyrosine,L-dopa:oxygen oxidoreductase (MNXR5622_i), EC 1.10.3.1, 1.14.18.1
   L-dopa zwitterion + dioxygen + L-tyrosine zwitterion ⇌ L-dopaquinone zwitterion + H2O + L-dopa zwitterion  (intracellular)
   Genes: Pfl01_3461

22. 1,2-Benzenediol:oxygen oxidoreductase (MNXR55970_i), EC 1.10.3.1, 1.14.18.1
   dioxygen + 2 L-tyrosine zwitterion ⇌ 2 L-dopa zwitterion  (intracellular)
   Genes: Pfl01_3461 or MetaCyc_GJBD_3509_MONOMER

23. L-Tyrosine,tetrahydrobiopterin:oxygen oxidoreductase (3-hydroxylating) (MNXR5581_i), EC 1.14.16.2
   5,6,7,8-tetrahydrobiopterin + dioxygen + L-tyrosine zwitterion ⇌ H2O + D-erythro-7,8-dihydrobiopterin + L-dopa zwitterion  (intracellular)
   Genes: Pfl01_3461

24. R03672 (MNXR59510_i)
   L-Dopachrome + L-dopa zwitterion ⇌ L-dopaquinone zwitterion + leucodopachrome  (intracellular)

25. R02962 (MNXR55295_i)
   H(+) + leucodopachrome ⇌ L-dopaquinone zwitterion  (intracellular)

26. 3,4-dihydroxy-L-phenylalanine:oxygen oxidoreductase (MNXR5173_i), EC 1.10.3.-, 1.10.3.1, 1.14.18.1
   2 L-dopa zwitterion + dioxygen ⇌ 2 L-dopaquinone zwitterion + 2 H2O  (intracellular)
   Genes: MetaCyc_GJBD_3509_MONOMER

27. 4-Maleylacetoacetate cis-trans-isomerase (MNXR3379_i), EC 5.2.1.2
   4-maleylacetoacetate ⇌ 4-fumarylacetoacetate(2-)  (intracellular)
   Genes: Pfl01_0912 or MetaCyc_GJBD_930_MONOMER

28. 4-fumarylacetoacetate fumarylhydrolase (MNXR2339_i), EC 3.7.1.2
   H2O + 4-fumarylacetoacetate(2-) ⇌ H(+) + acetoacetate + fumarate(2-)  (intracellular)
   Genes: Pfl01_0911 or MetaCyc_GJBD_2279_MONOMER or MetaCyc_GJBD_5474_MONOMER or MetaCyc_GJBD_929_MONOMER

29. 5-Carboxymethyl-2-hydroxymuconate delta2,delta4-2-oxo,delta3-isomerase (MNXR41530_i), EC 5.3.3.10
   (3E)-5-oxopent-3-ene-1,2,5-tricarboxylate ⇌ 5-Carboxy-2-oxohept-3-enedioate  (intracellular)
   Genes: Pfl01_1384

Genes: Pfl01_2917, Pfl01_4905, MetaCyc_GJBD_2963_MONOMER, MetaCyc_GJBD_4984_MONOMER, Pfl01_2805, MetaCyc_GJBD_193_MONOMER, MetaCyc_GJBD_2851_MONOMER, Pfl01_2738, Pfl01_2742, Pfl01_5286, Pfl01_1125, Pfl01_1311, Pfl01_0912, MetaCyc_GJBD_930_MONOMER, Pfl01_0910, MetaCyc_GJBD_928_MONOMER, Pfl01_3461, MetaCyc_GJBD_3509_MONOMER, Pfl01_1384, Pfl01_0872, Pfl01_4075, Pfl01_1497, Pfl01_1874, Pfl01_0911, MetaCyc_GJBD_2279_MONOMER, MetaCyc_GJBD_5474_MONOMER, MetaCyc_GJBD_929_MONOMER, MetaCyc_GJBD_5012_MONOMER, MetaCyc_GJBD_5068_MONOMER